One subsystem of panAcidaminococcus_fermentans (opencobra/cobratoolbox), a genome-scale metabolic model of Acidaminococcus fermentans DSM 20731: 9 reactions and 11 genes.

1. Alanine Racemase, EC 5.1.1.1
   L-alanine <=> D-alanine  (cytosol)
   Genes: 591001.3.peg.1443

2. D-alanine--D-alanine ligase (EC 6.3.2.4)
   2 D-alanine + ATP => ADP + D-Alanyl-D-alanine + H+ + phosphate  (cytosol)
   Genes: unknown gene

3. N-Acetyl-L-Aspartate Amidohydrolase, EC 3.5.1.14, 3.5.1.15
   N-acetyl-L-aspartate(2-) + H2O => Acetate + L-aspartate  (cytosol)
   Genes: g.2555.peg.986

4. argininosuccinate synthase, reversible
   L-aspartate + ATP + L-citrulline <=> AMP + N(omega)-(L-Arginino)succinate + H+ + Diphosphate  (cytosol)
   Genes: 591001.3.peg.626

5. Argininosuccinate Lyase, EC 4.3.2.1
   N(omega)-(L-Arginino)succinate <=> L-arginine + Fumarate  (cytosol)
   Genes: 591001.3.peg.627

6. asparagine synthetase, EC 6.3.1.1, 6.3.5.4
   L-aspartate + ATP + Ammonium => AMP + L-asparagine + H+ + Diphosphate  (cytosol)
   Genes: unknown gene

7. L-Asparagine Amidohydrolase / Cyanoamino Acid Metabolism / Nitrogen Metabolism Ec:3.5.1.1 Ec:3.5.1.38
   L-asparagine + H2O => L-aspartate + Ammonium  (cytosol)
   Genes: 591001.3.peg.2086

8. L-aspartase, EC 4.3.1.1
   L-aspartate => Fumarate + Ammonium  (cytosol)
   Genes: 591001.3.peg.1167

9. Aspartate Transaminase, EC 2.6.1.1
   2-Oxoglutarate + L-aspartate <=> L-glutamate + Oxaloacetate  (cytosol)
   Genes: 591001.3.peg.180 or 591001.3.peg.1845 or 591001.3.peg.509 or 591001.3.peg.511 or 591001.3.peg.743

Subsystem: Alanine and aspartate metabolism